Pathway: Teichoic acid biosynthesis - Yersinia pestis 91001 (biovar Microtus)
KEGG pathway ypm00552
Organism: Yersinia pestis 91001 (biovar Microtus) (Prokaryotes > Bacteria > Enterobacteria > Yersinia)
Projected from a reference pathway through KEGG orthologs, so not all of it need apply to this organism.
Class: Metabolism > Glycan biosynthesis and metabolism

Reactions:
- di-trans,poly-cis-Undecaprenyl diphosphate => di-trans,poly-cis-Undecaprenyl phosphate. di-trans,poly-cis-Undecaprenyl diphosphate + H2O <=> di-trans,poly-cis-Undecaprenyl phosphate + Orthophosphate (R05627, EC 3.6.1.27). Catalysed by undecaprenyl-diphosphatase: bacA (YP_2964); undecaprenyl-diphosphatase: pgpB3 (YP_1268).
- UDP-N-acetyl-D-glucosamine + di-trans,poly-cis-Undecaprenyl phosphate => N-Acetyl-alpha-D-glucosaminyl-diphospho-ditrans,octacis-undecaprenol. UDP-N-acetyl-D-glucosamine + di-trans,poly-cis-Undecaprenyl phosphate <=> N-Acetyl-alpha-D-glucosaminyl-diphospho-ditrans,octacis-undecaprenol + UMP (R12859, EC 2.7.8.33). Catalysed by UDP-GlcNAc:undecaprenyl-phosphate/decaprenyl-phosphate GlcNAc-1-phosphate transferase: rfe (YP_3179).
